Peptidoglycan biosynthesis in Coxiella burnetii CbuK_Q154
Subsystem of 434924.5 (emmamglass/PATHGENN), a genome-scale metabolic model of Coxiella burnetii CbuK_Q154. It holds 6 reactions and 9 genes.
The model file names no subsystems; reactions are grouped by the subsystem or pathway that their identifiers have in BiGG, VMH, KEGG or MetaCyc, so a group may be only a fragment of its pathway.
The model names genes by KEGG entries, such as halk:CUU95_12670. These are probably homologs, not this organism's own genes.

1. Udp-N-Acetylmuramoyl-L-Alanyl-D-Glutamyl-L-Lysine:Alanyl-D-Alanine Ligase (Adp-Forming) (rxn03140_c), EC 6.3.2.10
   UDP-N-acetylmuramoyl-L-alanyl-D-glutamyl-L-lysine + ATP + Ala-Ala <-> UDP-N-acetylmuramoyl-L-alanyl-D-glutamyl-L-lysyl-D-alanyl-D-alanine + ADP + Phosphate + H+  (cytosol)
   Genes: halk:CUU95_12670 or cbc:CbuK_1927 or net:Neut_0908 or hmo:HM1_1592

2. Undecaprenyl-diphosphate phosphohydrolase (rxn03901_c), EC 3.6.1.27
   Bactoprenyl diphosphate + H2O -> Phosphate + 2 H+ + Undecaprenylphosphate  (cytosol)
   Genes: psed:DM292_00360 or tmai:FVE67_06405

3. Udpmurac(Oyl-L-Ala-D-Gamma-Glu-L-Lys-D-Ala-D-Ala):Undecaprenyl-Phosphate Phospho-N-Acetylmuramoyl-Pentapeptide-Transferase (rxn03903_c), EC 2.7.8.13
   UDPMurAc(oyl-L-Ala-D-gamma-Glu-L-Lys-D-Ala-D-Ala) + Undecaprenylphosphate <-> MurAc(oyl-L-Ala-D-gamma-Glu-L-Lys-D-Ala-D-Ala)-diphospho- undecaprenol + UMP  (cytosol)
   Genes: cbu:CBU_0125

4. Udp-N-Acetylmuramoyl-L-Alanyl-Gamma-D-Glutamyl-Meso-2,6-Diaminopimeloyl-D-Alanyl-D-Alanine:Undecaprenyl-Phosphate Phospho-N-Acetylmuramoyl-Pentapeptide-Transferase (rxn03904_c), EC 2.7.8.13
   Undecaprenylphosphate + UDP-N-acetylmuramoyl-L-alanyl-D-glutamyl-6-carboxy-L-lysyl-D-alanyl- D-alanine <-> UMP + Undecaprenyl-diphospho-N-acetylmuramoyl-L-alanyl-D-glutamyl-meso-2-6-diaminopimeloyl-D-alanyl-D-alanine  (cytosol)
   Genes: cbu:CBU_0125

5. Udp-N-Acetyl-D-Glucosamine:Undecaprenyl-Diphospho-N-Acetylmuramoyl-L-Alanyl-Gamma-D-Glutamyl-Meso-2,6-Diaminopimeloyl-D-Alanyl-D-Alanine 4-Beta-N-Acetylglucosaminlytransferase (rxn03408_c), EC 2.4.1.227
   Undecaprenyl-diphospho-N-acetylmuramoyl-L-alanyl-D-glutamyl-meso-2-6-diaminopimeloyl-D-alanyl-D-alanine + UDP-N-acetylglucosamine <-> Undecaprenyl-diphospho-N-acetylmuramoyl--N-acetylglucosamine-L-ala-D-glu-meso-2-6-diaminopimeloyl-D-ala-D-ala + UDP  (cytosol)
   Genes: lxy:O159_16300 or cbu:CBU_0135

6. Udp-N-Acetyl-D-Glucosamine:N-Acetyl-Alpha-D-Muramyl(Oyl-L-Ala-Gamma-D-Glu-L-Lys-D-Ala-D-Ala)-Diphosphoundecaprenol 4-Beta-N-Acetylglucosaminlytransferase (rxn03933_c), EC 2.4.1.227
   MurAc(oyl-L-Ala-D-gamma-Glu-L-Lys-D-Ala-D-Ala)-diphospho- undecaprenol + UDP-N-acetylglucosamine <-> Undecaprenyl-diphospho-N-acetylmuramoyl-(N-acetylglucosamine)-L-alanyl-gamma-D-glutamyl-L-lysyl-D-alanyl-D-alanine + UDP  (cytosol)
   Genes: lxy:O159_16300 or cbu:CBU_0135